SRR9206027.asm1 (Gibbons-Lab/2021_microbiome_course_data): genome-scale metabolic model of an organism or community that the file does not name
File SRR9206027.asm1.xml.gz in the GitHub repository Gibbons-Lab/2021_microbiome_course_data.
Description: This model was built with CarveMe version 1.5.1

The model has 2476 reactions, 1490 metabolites and 770 genes. Metabolites by compartment: cytosol 995, periplasm 250, extracellular space 245.
The model file names no subsystems; reactions are grouped by the subsystem or pathway that their identifiers have in BiGG, VMH, KEGG or MetaCyc, so a group may be only a fragment of its pathway.

Subsystems (reactions, genes):
- Exchange and demand reactions: 240, 0
- Transport, Inner Membrane: 200, 85
- Transport: 148, 89
- Alternate Carbon Metabolism: 124, 120
- Nucleotide Salvage Pathway: 119, 61
- Cofactor and Prosthetic Group Biosynthesis: 115, 105
- Glycerophospholipid metabolism: 105, 15
- PHAs Metabolism: 94, 3
- Transport, Outer Membrane Porin: 73, 5
- Amino Acid Metabolism: 53, 24
- Inorganic Ion Transport and Metabolism: 50, 53
- Fatty Acid Metabolism: 47, 13
- Nucleotide Metabolism: 47, 19
- Reactions with no subsystem: 45, 34
- Cell Envelope Biosynthesis: 43, 34
- Transport, extracellular: 41, 32
- Murein Recycling: 33, 17
- Transport, Outer Membrane: 32, 8
- Glycolysis / Gluconeogenesis: 29, 50
- Arginine and proline metabolism: 28, 20
- Purine and Pyrimidine Biosynthesis: 28, 30
- Membrane Lipid Metabolism: 27, 15
- Methionine Metabolism: 27, 22
- Oxidative Phosphorylation: 25, 37
- Cofactor and Prosthetic Group Metabolism: 23, 26
- Valine, leucine, and isoleucine metabolism: 21, 22
- Tyrosine, Tryptophan, and Phenylalanine Metabolism: 21, 28
- Pyrimidine metabolism: 20, 8
- Folate Metabolism: 19, 17
- Histidine metabolism: 18, 18
- Cysteine Metabolism: 17, 28
- Pyruvate metabolism: 17, 24
- Amino acids and related molecules: 17, 14
- Butanoate metabolism: 16, 17
- Citric Acid Cycle: 16, 20
- Threonine and Lysine Metabolism: 15, 22
- Pentose phosphate pathway: 15, 17
- Murein Biosynthesis: 15, 9
- Glycine and Serine Metabolism: 14, 18
- Transport, solvent extrusion: 14, 5
- Nitrogen metabolism: 12, 11
- Lipid Metabolism: 11, 6
- Purine metabolism: 11, 7
- Xenobiotic tolerance: 11, 5
- ATP-driven transport: 10, 6
- Lysine metabolism: 9, 5
- Lipids: 9, 8
- Alanine and Aspartate Metabolism: 9, 13
- Carbohydrates and related molecules: 9, 8
- Glutamate metabolism: 9, 16
- Fructose and mannose metabolism: 8, 12
- Carbohydrate Metabolism: 8, 5
- Energy Production and Conversion: 8, 7
- Nucleotides: 8, 7
- Polyprenyl Metabolism: 8, 4
- Metabolite Repair: 8, 2
- Lysine biosynthesis: 7, 4
- Valine, leucine and isoleucine degradation: 7, 6
- Redox Metabolism: 7, 8
- Glycine, serine and threonine metabolism: 7, 9
- Fatty acid activation: 7, 5
- Central Metabolism: 6, 8
- Secondary transporters: 6, 7
- Selenoamino acid metabolism: 6, 6
- Methylglyoxal Metabolism: 6, 10
- Folate biosynthesis: 6, 4
- Iron uptake and metabolism: 6, 3
- Transport, ABC system: 5, 4
- Fatty Acid Degradation: 5, 6
- Propanoate metabolism: 5, 6
- Glyoxylate Metabolism: 5, 3
- Xylan Metabolism: 5, 4
- Anaplerotic Reactions: 5, 5
- NAD Metabolism: 5, 3
- Nucleotides and nucleic acids: 4, 3
- Pentose and glucuronate interconversions: 4, 3
- TCA cycle: 4, 10
- Alginate biosynthesis: 4, 2
- Aromatic Compound degradation: 4, 2
- Starch and sucrose metabolism: 4, 7
- Transport of unknown mechanism: 4, 1
- Heavy Metal Tolerance: 4, 3
- Alternate Carbon and Nitrogen source, Amines and Polyamines Metabolism: 4, 2
- Galactose metabolism: 4, 4
- Membrane bioenergetics: 4, 4
- Fatty acid synthesis: 4, 8
- Vitamins and Cofactor Biosynthesis: 4, 2
- Amino acid metabolism: Valine, Leucine and Isoleucine biosynthesis: 3, 3
- Riboflavin metabolism: 3, 4
- Stickland Reaction: 3, 3
- Nicotinate and nicotinamide metabolism: 3, 3
- Glyoxylate and dicarboxylate metabolism: 3, 5
- One carbon pool by folate: 3, 4
- Pyrimidine catabolism: 3, 3
- Oxidoreduction of electron transfer metabolites: 3, 4
- Terpenoid backbone biosynthesis: 3, 3
- Mannan Metabolism: 3, 1
- Inositol phosphate metabolism: 3, 3
- Pantothenate and CoA biosynthesis: 2, 2
- Ubiquinone and other terpenoid-quinone biosynthesis: 2, 2
- aminophosphonate metabolism: 2, 3
- Phosphonate and phosphinate metabolism: 2, 2
- Thiamine metabolism: 2, 2
- Coenzymes and prosthetic groups: 2, 2
- Purine metabolism (De novo): 2, 2
- Phenylalanine, tyrosine and tryptophan biosynthesis: 2, 3
- beta-Alanine metabolism: 2, 2
- Sulfur metabolism: 2, 2
- ROS Detoxification: 2, 2
- Photosynthesis: 2, 2
- Glucan Metabolism: 2, 2
- Glutathione metabolism: 2, 2
- Nitrite metabolism: 2, 2
- Channel-type facilitator: 2, 5
- Cell Wall/Membrane/Envelope Metabolism: 2, 2
- Biomass and maintenance functions: 2, 2
- Gluconeogenesis: 2, 1
- Inorganic polyphosphates metabolism: 2, 1
- Aminosugar metabolism: 2, 6
- Alternate Carbon: 1, 1
- Alternate Carbon, Butanediol Metabolism: 1, 2
- Amino acid metabolism: Cysteine and Methionine metabolism: 1, 1
- IMP Biosynthesis: 1, 2
- Glycerolipid metabolism: 1, 3
- 1 2 Propanediol Catabolism: 1, 1
- Urea cycle/amino group metabolism: 1, 1
- Alanine, aspartate and glutamate metabolism: 1, 1
- Cell Envelope Biosynthesis, Cellulose Metabolism: 1, 1
- Alternate Carbon and Nitrogen source, Nucleotide Metabolism: 1, 0
- Other Amino Acid Metabolism: 1, 1
- Other function: 1, 1
- Alternate Carbon and Nitrogen source, D Amino acids Metabolism: 1, 0
- Pyrimidine Biosynthesis: 1, 1
- Alternate Carbon, Ascorbate and Aldarate Metabolism: 1, 1
- Methionine Salvage: 1, 0
- Energy Metabolism: 1, 2
- Methane metabolism: 1, 2
- Phosphate and sulfur: 1, 0
- Cholesterol metabolism: 1, 3
- Lysine degradation: 1, 0
- Vitamin B12 and protoheme metabolism: 1, 1
- Photorespiration/Glyoxylate Degredation: 1, 1
- Calvin cycle/Pentose phosphate pathway: 1, 1
- Hydrogen production: 1, 2
- Teichoic acid biosynthesis: 1, 1
- Sulfite metabolism: 1, 0
- Citrate cycle (TCA cycle): 1, 1
- Fatty acid elongation: 1, 5
- L-alpha-aminoadipic acid (L-AAA) biosynthesis: 1, 0
- Laminarine Metabolism: 1, 2
- Cofactor and Prosthetic Group Biosynthesis, Terpenoid backbone biosynthesis: 1, 1
- Cofactor biosynthesis: Folate biosynthesis: 1, 2
- Other: 1, 0
- Aromatic Compounds Degradation, Phenylacetyl CoA Catabolom: 1, 0
- CoA Biosynthesis: 1, 1
- Translation: 1, 2
- Vitamin B6 metabolism: 1, 1
- Pyridoxine Metabolism: 1, 1
- Raffinose Metabolism: 1, 1
- Glycogen and sucrose metabolism: 1, 1
- FUM transport: 1, 1
- Thiamin Biosynthesis: 1, 1
- Tryptophan metabolism: 1, 4

Biomass reaction Biomass reaction: 0.000223 10-Formyltetrahydrofolate + 0.513689 L-Alanine + 0.000223 S-Adenosyl-L-methionine + 0.295792 L-Arginine + 0.241055 L-Asparagine + 0.241055 L-Aspartate + 54.1248 ATP + 0.005205 Calcium + 0.005205 Chloride + 0.000576 Coenzyme A + 0.0001 Co2+ + 0.133508 CTP + 0.000709 Copper + 0.09158 L-Cysteine + 0.026166 DATP + 0.027017 DCTP + 0.027017 DGTP + 0.026166 DTTP + 0.000223 Flavin adenine dinucleotide oxidized + 0.006715 Fe2+ + 0.007808 Iron (Fe3+) + 0.26316 L-Glutamine + 0.26316 L-Glutamate + 0.612638 Glycine + 0.215096 GTP + 48.6015 H2O + 0.094738 L-Histidine + 0.290529 L-Isoleucine + 0.195193 Potassium + 0.450531 L-Leucine + 0.343161 L-Lysine + 0.153686 L-Methionine + 0.008675 Magnesium + 0.000223 5,10-Methylenetetrahydrofolate + 0.000691 Manganese + 0.0001 Menaquinol 8 + 0.001831 Nicotinamide adenine dinucleotide + 0.000447 Nicotinamide adenine dinucleotide phosphate + 0.185265 L-Phenylalanine + 0.221055 L-Proline + 0.000223 Pyridoxal 5'-phosphate + 0.000223 Riboflavin C17H20N4O6 + 0.215792 L-Serine + 0.004338 Sulfate + 0.000223 5,6,7,8-Tetrahydrofolate + 0.000223 Thiamine diphosphate + 0.253687 L-Threonine + 0.056843 L-Tryptophan + 0.137896 L-Tyrosine + 0.1 Undecaprenyl-diphospho-N-acetylmuramoyl-(N-acetylglucosamine)-L-ala-D-glu-meso-2,6-diaminopimeloyl-D-ala-D-ala + 0.144104 UTP + 0.423162 L-Valine + 0.000341 Zinc => 53.95 ADP + 53.95 H+ + 53.9457 Phosphate + 0.773903 Diphosphate